Cardiolipin Biosynthesis CL(16:1(11Z)/16:1(11Z)/18:0/20:1(11Z)) (PW012661)

Organism: Saccharomyces cerevisiae S288C
Source: YMDB

Reactions of these enzymes among the pathway's metabolites
1. PA(16:1(11Z)/16:1(11Z)) + Hydrogen Ion + Cytidine triphosphate => Pyrophosphate + CDP-DG(16:1(11Z)/16:1(11Z)); enzyme: Phosphatidate cytidylyltransferase (CDS1), Phosphatidate cytidylyltransferase, mitochondrial (TAM41)
2. CDP-DG(16:1(11Z)/16:1(11Z)) + Glycerol 3-phosphate => PGP(16:1(11Z)/16:1(11Z)) + Hydrogen Ion + Cytidine monophosphate; enzyme: CDP-diacylglycerol--glycerol-3-phosphate 3-phosphatidyltransferase (PGS1)
3. PGP(16:1(11Z)/16:1(11Z)) + Water => Phosphate + PG(16:1(11Z)/16:1(11Z)); enzyme: Phosphatidylglycerophosphatase GEP4, mitochondrial (GEP4)
4. PG(16:1(11Z)/16:1(11Z)) + CDP-DG(18:0/20:1(11Z)) => Cytidine monophosphate + Hydrogen Ion + CL(16:1(11Z)/16:1(11Z)/18:0/20:1(11Z)); enzyme: Cardiolipin synthase (CRD1)
5. CL(16:1(11Z)/16:1(11Z)/18:0/20:1(11Z)) => 1-MLCL(0:0/16:0/16:0/16:0); enzyme: Cld1p (N1P9W4)
6. 2-MLCL(16:0/16:0/16:0/0:0) => CL(16:1(11Z)/16:1(11Z)/18:0/20:1(11Z)); enzyme: Taz1p (N1NWI7)

Proteins
Probable 1-acyl-sn-glycerol-3-phosphate acyltransferase (SLC1, YDL052C, P33333); Glycerol-3-phosphate O-acyltransferase 1 (GPT1, YBL011W, P32784); Glycerol-3-phosphate O-acyltransferase 2 (GPT2, YKR067W, P36148); Lysophospholipid acyltransferase (ALE1, YOR175C, Q08548); CDP-diacylglycerol--glycerol-3-phosphate 3-phosphatidyltransferase (PGS1, YCL004W, P25578); Phosphatidate cytidylyltransferase (CDS1, YBR029C, P38221); Cardiolipin synthase (CRD1, YDL142C, Q07560); Lipase 5 (TGL5, YOR081C, Q12043); Lipase 4 (TGL4, YKR089C, P36165); Phosphatidylglycerophosphatase GEP4, mitochondrial (GEP4, YHR100C, P38812); Taz1p (N1NWI7); Cld1p (N1P9W4); Mitochondrial distribution and morphology protein 35 (MDM35, YKL053C-A, O60200); Mitochondrial distribution and morphology protein 10 (MDM10, YAL010C, P18409); Maintenance of mitochondrial morphology protein 1 (MMM1, YLL006W, P41800); Mitochondrial distribution and morphology protein 34 (MDM34, YGL219C, P53083); Phosphatidate cytidylyltransferase, mitochondrial (TAM41, YGR046W, P53230); Protein UPS1, mitochondrial (UPS1, YLR193C, Q05776); Lysophosphatidic acid:oleoyl-CoA acyltransferase 1 (LOA1, YPR139C, Q06508); Mitochondrial distribution and morphology protein 12 (MDM12, YOL009C, Q92328)

Metabolites
Coenzyme A; Glycerol 3-phosphate; Pyrophosphate; LPA(16:0/0:0); Cytidine triphosphate; Palmityl-CoA; Dihydroxyacetone phosphate; Cytidine monophosphate; NADPH; NADP; hexadec-2-enoyl-CoA; palmitoyl-CoA; hydron; water; phosphate; PA(16:0/16:1(9Z)); CL(16:1(11Z)/16:1(11Z)/18:0/20:1(11Z)); 1-MLCL(0:0/16:0/16:0/16:0); 2-MLCL(16:0/16:0/16:0/0:0); CDP-DG(16:1(11Z)/16:1(11Z)); CDP-DG(18:0/20:1(11Z)); PA(16:1(11Z)/16:1(11Z)); PGP(16:1(11Z)/16:1(11Z)); PG(16:1(11Z)/16:1(11Z)); Glycerone phosphate